AGORA2 Streptococcus agalactiae GB00999: Phenylalanine metabolism
Organism: Streptococcus agalactiae GB00999
12 reactions and 15 genes.

- D-Erythrose 4-phosphate + H2O + Phosphoenolpyruvate -> 2-Dehydro-3-deoxy-D-arabino-heptonate 7-phosphate + phosphate in the cytosol. 3-deoxy-D-arabino-heptulosonate 7-phosphate synthetase (EC 4.1.2.15), encoded by unknown gene and SAG0378_RS0107505 and unknown gene. MetaNetX MNXR1486.
- 2-Dehydro-3-deoxy-D-arabino-heptonate 7-phosphate -> 3-Dehydroquinate + phosphate in the cytosol. 3-dehydroquinate synthase (EC 4.2.3.4), encoded by SAG0378_RS0105855 or WP_001195735.1. MetaNetX MNXR1594.
- 3-Dehydroquinate -> 3-Dehydroshikimate + H2O in the cytosol. 3-dehydroquinate dehydratase, irreversible (EC 4.2.1.10), encoded by SAG0378_RS0105860. MetaNetX MNXR55233.
- 3-Dehydroshikimate + H+ + NADPH <-> NADP+ + Shikimate in the cytosol. shikimate dehydrogenase (EC 1.1.1.25), encoded by SAG0378_RS0107475 or WP_001086864.1. MetaNetX MNXR55917.
- ATP + Shikimate -> ADP + H+ + Shikimate 5-phosphate in the cytosol. shikimate kinase (EC 2.7.1.71), encoded by 1154969.3.2013_1.peg. MetaNetX MNXR4842.
- Phosphoenolpyruvate + Shikimate 5-phosphate <-> 5-O-(1-Carboxyvinyl)-3-phosphoshikimate + phosphate in the cytosol. 3-phosphoshikimate 1-carboxyvinyltransferase (EC 2.5.1.19), encoded by 1154969.3.2012.peg. MetaNetX MNXR4464.
- 5-O-(1-Carboxyvinyl)-3-phosphoshikimate -> chorismate + phosphate in the cytosol. chorismate synthase (EC 4.2.3.5), encoded by 1154969.3.1145.peg. MetaNetX MNXR1160.
- chorismate -> Prephenate in the cytosol. chorismate mutase (EC 5.4.99.5), encoded by 1154969.3.268_10.peg. MetaNetX MNXR1159.
- L-Arogenate + Oxaloacetate <-> L-aspartate + Prephenate in the cytosol. L-arogenate:2-oxoglutarate aminotransferase (EC 2.6.1.57), encoded by 1154969.3.1701_18.peg or 1154969.3.254_21.peg. MetaNetX MNXR8691.
- 2 L-dopa + 2 2-Oxoglutarate <-> 2 3-(4-hydroxyphenyl)pyruvate + 2 L-glutamate + O2 in the cytosol. 3,4-Dihydroxy-L-phenylalanine:2-oxoglutarate aminotransferase, encoded by serC.
- 2-Oxoglutarate + L-phenylalanine <-> L-glutamate + keto-phenylpyruvate in the cytosol. Phenylalanine Transaminase (EC 2.6.1.1, 2.6.1.42, 2.6.1.5, 2.6.1.57, 2.6.1.58, 2.6.1.9), encoded by 1154969.3.1701_18.peg or 1154969.3.254_21.peg. Rhea 25155; KEGG R00694; MetaNetX MNXR102631.
- H+ + L-phenylalanine -> CO2 + 2-phenylethanamine in the cytosol. L-Phenylalanine Carboxy-Lyase (EC 4.1.1.28, 4.1.1.53), encoded by SAG0378_RS0104660 or WP_000019267.1. Rhea 19720; KEGG R00699; MetaNetX MNXR102650.